AGORA2 Salmonella enterica subsp enterica serovar Agona str 54 O 08: Ascorbate and aldarate metabolism
Organism: Salmonella enterica subsp enterica serovar Agona str 54 O 08
9 reactions and 16 genes.

reaction | equation | compartment | EC | gene rule | PMID
2DDPENTHL: 2-Dehydro-3-deoxy-L-arabinonate hydro-lyase | 2-Dehydro-3-deoxy-L-pentonate -> 2,5-Dioxopentanoate + Water | cytosol | 4.2.1.43 | SA54_RS21885 or WP_000048160.1 | -
ASCBPL: L-ascorbate 6-phosphate lactonase | L-ascorbate-6-phosphate + Water -> 3-keto-L-gulonate-6-phosphate + proton | cytosol | 3.1.1.- | SA54_RS26945 | -
GALCTD: galactarate dehydratase | D-Galactarate -> 5-Dehydro-4-deoxy-D-glucarate + Water | cytosol | 4.2.1.42 | (WP_000739136.1 or SA54_RS14005) or (WP_000822143.1 or SA54_RS24320 or SA54_RS21945 or WP_000697849.1) | -
D4DGCDi: 5-Dehydro-4-deoxy-D-glucarate hydro-lyase (decarboxylating), irreversible | 5-Dehydro-4-deoxy-D-glucarate + proton -> 2,5-Dioxopentanoate + Carbon dioxide + Water | cytosol | - | WP_000565903.1 | -
GLCRAL: 5-dehydro-4-deoxyglucarate aldolase | 5-Dehydro-4-deoxy-D-glucarate -> 2-Hydroxy-3-oxopropanoate + Pyruvate | cytosol | 4.1.2.20 | SA54_RS14000 | -
2DH3DGLCA: 2-dehydro-3-deoxyglucarate aldolase (EC 4.1.2.20) | 2-Hydroxy-3-oxopropanoate + Pyruvate <-> 2-Dehydro-3-deoxy-D-glucarate | cytosol | 4.1.2.20 | SA54_RS14000 | -
GLCRD: glucarate dehydratase | D-glucarate(2-) -> 5-Dehydro-4-deoxy-D-glucarate + Water | cytosol | 4.2.1.40 | (WP_000107112.1 or SA54_RS07925 or WP_071591117.1) or WP_000282953.1 | -
GLCRHL: D-glucarate hydro-lyase | D-glucarate(2-) -> 2-Dehydro-3-deoxy-D-glucarate + Water | cytosol | 4.2.1.40 | (WP_000107112.1 or SA54_RS07925 or WP_071591117.1) or WP_000282953.1 | -
LGCN14LACH: L-Gulono-1,4-lactone lactonohydrolase | L-gulono-1,4-lactone + Water <-> L-gulonate + proton | cytosol | - | WP_000560527.1 | -

Genes: SA54_RS21885, WP_000048160.1, SA54_RS14000, SA54_RS26945, WP_000565903.1, WP_000739136.1, SA54_RS14005, WP_000822143.1, SA54_RS24320, SA54_RS21945, WP_000697849.1, WP_000107112.1, SA54_RS07925, WP_071591117.1, WP_000282953.1, WP_000560527.1